820.0 (lanl/friendlyNets): Glyoxylate and dicarboxylate metabolism
Organism: Bacteroides uniformis
6 reactions and 4 genes.
The model file names no subsystems; reactions are grouped by the subsystem or pathway that their identifiers have in BiGG, VMH, KEGG or MetaCyc, so a group may be only a fragment of its pathway.

reaction | equation | compartment | EC | gene rule | PMID
rxn00328_c0: 4-hydroxy-2-oxoglutarate glyoxylate-lyase (pyruvate-forming) | 4-Hydroxy-2-oxoglutarate <-> Glyoxalate + Pyruvate | cytosol | 4.1.3.16, 4.1.3.42 | WP_005837350.1 and WP_005837350.1 | -
rxn00010_c0: glyoxylate carboxy-lyase (dimerizing; tartronate-semialdehyde-forming) | 2 Glyoxalate + H+ -> CO2 + Tartronate semialdehyde | cytosol | 4.1.1.47 | - | -
rxn01280_c0: (R)-Glycerate:NAD+ oxidoreductase | Tartronate semialdehyde + NADH + H+ -> NAD + Glycerate | cytosol | 1.1.1.60 | - | -
rxn00691_c0: 10-Formyltetrahydrofolate amidohydrolase | H2O + 10-Formyltetrahydrofolate -> Formate + H+ + Tetrahydrofolate | cytosol | 3.5.1.10 | purU [WP_005831431.1] | -
rxn00980_c0: 2-Phosphoglycolate phosphohydrolase | 2-Phosphoglycolate + H2O -> Glycolate + Phosphate | cytosol | 3.1.3.18 | QWU49_RS08220 [WP_005823917.1] or WP_117703441.1 | -
rxn00333_c0: Glycolate:oxygen 2-oxidoreductase | O2 + Glycolate -> H2O2 + Glyoxalate | cytosol | 1.1.3.15 | - | -